Linum_usitatissimum_SEED_model (dengxiao01/model_contorl): Phenylpropanoid biosynthesis
Organism: Linum usitatissimum
32 reactions and 38 genes.
The model file names no subsystems; reactions are grouped by the subsystem or pathway that their identifiers have in BiGG, VMH, KEGG or MetaCyc, so a group may be only a fragment of its pathway.

1. 4 Hydroxycinnamyl aldehyde NADP plus oxidoreductase CoA hydroxycinnamoylating (rxn01181_c0), EC 1.2.1.44
   NADPH + H+ + 4-Coumaroyl-CoA <=> NADP + CoA + p-Coumaraldehyde  (cytosol_0)
   Genes: Lus10041651 or Lus10035369 or Lus10030973 or Lus10024068

2. 4-Coumaryl alcohol:NADP+ oxidoreductase (rxn02814_c0), EC 1.1.1.195
   NADPH + H+ + p-Coumaraldehyde <=> NADP + p-Coumaryl alcohol  (cytosol_0)
   Genes: Lus10010149 or Lus10002089 or Lus10003854 or Lus10035956 or Lus10017354 or Lus10025706 or Lus10023268 or Lus10002812 or Lus10014104 or Lus10000143 or Lus10019811 or Lus10027864

3. Caffeate CoA ligase AMP forming (rxn01427_c0), EC 6.2.1.12
   ATP + CoA + Caffeate => PPi + AMP + H+ + Caffeoyl-CoA  (cytosol_0)
   Genes: Lus10026143 or Lus10024123 or Lus10008677 or Lus10005390

4. Caffeoyl CoA quinate O 3 4 dihydroxycinnamoyltransferase (rxn01429_c0), EC 2.3.1.133, 2.3.1.99, 3.1.2.-
   Quinate + Caffeoyl-CoA => CoA + Chlorogenate  (cytosol_0)
   Genes: Lus10026123 or Lus10002321 or Lus10026097

5. RXN-2621 (rxn23803_c0), EC 3.1.2.-
   Caffeoyl-CoA + Shikimate => CoA + (3R,4R,5R)-5-{[(2E)-3-(3,4-dihydroxyphenyl)prop-2-enoyl]oxy}-3,4-dihydroxycyclohex-1-ene-1-carboxylate  (cytosol_0)
   Genes: Lus10026123 or Lus10002321 or Lus10026097

6. trans-Cinnamate:CoA ligase (AMP-forming) (rxn01613_c0), EC 6.2.1.-, 6.2.1.12
   ATP + CoA + (E)-Cinnamate => PPi + AMP + H+ + Cinnamoyl-CoA  (cytosol_0)
   Genes: unknown gene

7. 4-Coumaroyl-CoA:shikimate O-(hydroxycinnamoyl)transferase (rxn01743_c0), EC 2.3.1.133
   4-Coumaroyl-CoA + Shikimate => CoA + 4-Coumaroylshikimate  (cytosol_0)
   Genes: Lus10026123 or Lus10002321 or Lus10026097

8. RXN-2581 (rxn23801_c0), EC 1.14.13.36
   NADPH + O2 + H+ + 4-Coumaroylshikimate => H2O + NADP + (3R,4R,5R)-5-{[(2E)-3-(3,4-dihydroxyphenyl)prop-2-enoyl]oxy}-3,4-dihydroxycyclohex-1-ene-1-carboxylate  (cytosol_0)
   Genes: Lus10033524 or Lus10020847 or Lus10020850

9. coniferyl alcohol:NADP+ oxidoreductase (rxn01887_w0), EC 1.1.1.194, 1.1.1.195
   NADP + Coniferol <=> NADPH + H+ + Ferulaldehyde  (cell_Wall_0)
   Genes: Lus10010149 or Lus10002089 or Lus10003854 or Lus10035956 or Lus10017354 or Lus10025706 or Lus10023268 or Lus10002812 or Lus10014104 or Lus10000143 or Lus10019811 or Lus10027864

10. S Adenosyl L methionine 3 4 dihydroxy trans cinnamate 3 O methyltransferase (rxn02414_c0), EC 2.1.1.68
   S-Adenosyl-L-methionine + Caffeate <=> S-Adenosyl-homocysteine + H+ + Ferulate  (cytosol_0)
   Genes: unknown gene

11. S Adenosyl L methionine 3 4 dihydroxy trans cinnamate 3 O methyltransferase (rxn01712_c0), EC 2.1.1.68
   S-Adenosyl-L-methionine + 5-Hydroxyferulate <=> S-Adenosyl-homocysteine + H+ + Sinapate  (cytosol_0)
   Genes: unknown gene

12. S adenosyl L methionine 3 4 dihydroxy trans cinnamate 3 O methyltransferase (rxn04430_c0), EC 2.1.1.68
   S-Adenosyl-L-methionine + 5-Hydroxyconiferaldehyde <=> S-Adenosyl-homocysteine + H+ + Sinapaldehyde  (cytosol_0)
   Genes: unknown gene

13. Sinapyl alcohol:NADP+ oxidoreductase (rxn02758_c0), EC 1.1.1.195
   NADPH + H+ + Sinapaldehyde <=> NADP + Sinapyl alcohol  (cytosol_0)
   Genes: Lus10010149 or Lus10002089 or Lus10003854 or Lus10035956 or Lus10017354 or Lus10025706 or Lus10023268 or Lus10002812 or Lus10014104 or Lus10000143 or Lus10019811 or Lus10027864

14. UDPglucose:coniferyl-alcohol 4'-beta-D-glucosyltransferase (rxn02575_c0), EC 2.4.1.111
   UDP-glucose + Sinapyl alcohol <=> UDP + Syringin  (cytosol_0)
   Genes: unknown gene

15. sinapoyl aldehyde:NADP oxidoreductase (rxn05143_c0), EC 1.2.1.68
   H2O + NADP + Sinapaldehyde <=> NADPH + 2 H+ + Sinapate  (cytosol_0)
   Genes: Lus10023626 or Lus10043245 or Lus10024259 or Lus10023625 or Lus10019387

16. Ferulate:CoA ligase (AMP-forming) (rxn01571_c0), EC 6.2.1.12, 6.2.1.34
   ATP + CoA + Ferulate => PPi + AMP + H+ + Feruloyl-CoA  (cytosol_0)
   Genes: Lus10026143 or Lus10024123 or Lus10008677 or Lus10005390

17. Coniferyl aldehyde NADP plus oxidoreductase CoA feruloylating (rxn01570_c0), EC 1.2.1.44
   NADP + CoA + Ferulaldehyde <=> NADPH + H+ + Feruloyl-CoA  (cytosol_0)
   Genes: Lus10041651 or Lus10035369 or Lus10030973 or Lus10024068

18. rxn02554 (rxn02554_c0), EC 1.14.13.-
   NADPH + O2 + H+ + Ferulate => H2O + NADP + 5-Hydroxyferulate  (cytosol_0)
   Genes: Lus10028361 or Lus10041511 or Lus10041811 or Lus10022303 or Lus10014273 or Lus10034300 or Lus10025975

19. Coniferyl aldehyde:NAD oxidoreductase (rxn03970_c0), EC 1.2.1.68
   H2O + NAD + Ferulaldehyde <=> NADH + 2 H+ + Ferulate  (cytosol_0)
   Genes: Lus10023626 or Lus10043245 or Lus10024259 or Lus10023625 or Lus10019387

20. Coniferyl aldehyde:NADP oxidoreductase (rxn03971_c0), EC 1.2.1.68
   H2O + NADP + Ferulaldehyde <=> NADPH + 2 H+ + Ferulate  (cytosol_0)
   Genes: Lus10023626 or Lus10043245 or Lus10024259 or Lus10023625 or Lus10019387

21. rxn02554 (rxn02554_r0), EC 1.14.13.-
   NADPH + O2 + H+ + Ferulate => H2O + NADP + 5-Hydroxyferulate  (endoplasmic_Reticulum_0)
   Genes: Lus10028361 or Lus10041511 or Lus10041811 or Lus10022303 or Lus10014273 or Lus10034300 or Lus10025975

22. Sinapyl alcohol:NADP+ oxidoreductase (rxn02758_w0), EC 1.1.1.195
   NADPH + H+ + Sinapaldehyde <=> NADP + Sinapyl alcohol  (cell_Wall_0)
   Genes: Lus10010149 or Lus10002089 or Lus10003854 or Lus10035956 or Lus10017354 or Lus10025706 or Lus10023268 or Lus10002812 or Lus10014104 or Lus10000143 or Lus10019811 or Lus10027864

23. 4-Coumaryl alcohol:NADP+ oxidoreductase (rxn02814_w0), EC 1.1.1.195
   NADPH + H+ + p-Coumaraldehyde <=> NADP + p-Coumaryl alcohol  (cell_Wall_0)
   Genes: Lus10010149 or Lus10002089 or Lus10003854 or Lus10035956 or Lus10017354 or Lus10025706 or Lus10023268 or Lus10002812 or Lus10014104 or Lus10000143 or Lus10019811 or Lus10027864

24. trans 5 O 4 coumaroyl D quinate NADPH oxygen oxidoreductase 3 hydorxylating r0 (rxn03016_r0), EC 1.14.13.36
   NADPH + O2 + H+ + p-Coumaroyl quinic acid => H2O + NADP + Chlorogenate  (endoplasmic_Reticulum_0)
   Genes: Lus10033524 or Lus10020847 or Lus10020850

25. rxn04426 (rxn04426_r0), EC 1.14.13.-
   NADPH + O2 + H+ + Ferulaldehyde => H2O + NADP + 5-Hydroxyconiferaldehyde  (endoplasmic_Reticulum_0)
   Genes: Lus10028361 or Lus10041511 or Lus10041811 or Lus10022303 or Lus10014273 or Lus10034300 or Lus10025975

26. p-coumaroyl-CoA:quinate hydroxycinnamoyltransferase (rxn05136_c0), EC 2.3.1.133
   4-Coumaroyl-CoA + Quinate => CoA + p-Coumaroyl quinic acid  (cytosol_0)
   Genes: Lus10026123 or Lus10002321 or Lus10026097

27. trans 5 O 4 coumaroyl D quinate NADPH oxygen oxidoreductase 3 hydorxylating (rxn03016_c0), EC 1.14.13.36
   NADPH + O2 + H+ + p-Coumaroyl quinic acid => H2O + NADP + Chlorogenate  (cytosol_0)
   Genes: Lus10033524 or Lus10020847 or Lus10020850

28. RXN-2581 (rxn23801_r0), EC 1.14.13.36
   NADPH + O2 + H+ + 4-Coumaroylshikimate => H2O + NADP + (3R,4R,5R)-5-{[(2E)-3-(3,4-dihydroxyphenyl)prop-2-enoyl]oxy}-3,4-dihydroxycyclohex-1-ene-1-carboxylate  (endoplasmic_Reticulum_0)
   Genes: Lus10033524 or Lus10020847 or Lus10020850

29. coniferyl alcohol:NADP+ oxidoreductase (rxn01887_c0), EC 1.1.1.194, 1.1.1.195
   NADP + Coniferol <=> NADPH + H+ + Ferulaldehyde  (cytosol_0)
   Genes: Lus10010149 or Lus10002089 or Lus10003854 or Lus10035956 or Lus10017354 or Lus10025706 or Lus10023268 or Lus10002812 or Lus10014104 or Lus10000143 or Lus10019811 or Lus10027864

30. rxn04426 (rxn04426_c0), EC 1.14.13.-
   NADPH + O2 + H+ + Ferulaldehyde => H2O + NADP + 5-Hydroxyconiferaldehyde  (cytosol_0)
   Genes: Lus10028361 or Lus10041511 or Lus10041811 or Lus10022303 or Lus10014273 or Lus10034300 or Lus10025975

31. UDPglucose:coniferyl-alcohol 4'-beta-D-glucosyltransferase (rxn01888_c0), EC 2.4.1.111
   UDP-glucose + Coniferol <=> UDP + Coniferin  (cytosol_0)
   Genes: unknown gene

32. Coniferin beta D glucosidase (rxn15348_c0), EC 3.2.1.126
   H2O + Coniferin => beta-D-Glucose + Coniferol  (cytosol_0)
   Genes: unknown gene

Genes: Lus10041651, Lus10035369, Lus10030973, Lus10024068, Lus10026143, Lus10024123, Lus10008677, Lus10005390, Lus10026123, Lus10002321, Lus10026097, Lus10010149, Lus10002089, Lus10003854, Lus10035956, Lus10017354, Lus10025706, Lus10023268, Lus10002812, Lus10014104, Lus10000143, Lus10019811, Lus10027864, Lus10028361, Lus10041511, Lus10041811, Lus10022303, Lus10014273, Lus10034300, Lus10025975, Lus10033524, Lus10020847, Lus10020850, Lus10023626, Lus10043245, Lus10024259, Lus10023625, Lus10019387